One subsystem of AGORA2 Helicobacter pylori GAMchJs114i, a genome-scale metabolic model of Helicobacter pylori GAMchJs114i, version 2.01: 4 reactions and 4 genes.
Reactions are grouped by the subsystem they have in other AGORA2 strains.

- N6-(1,2-Dicarboxyethyl)-AMP ⇌ AMP + Fumarate in the cytoplasm. adenylsuccinate lyase (EC 4.3.2.2), encoded by WP_001973167.1 or HMPREF1432_RS06000 or WP_001973167.1 or HMPREF1432_RS06000.
- (S)-2-[5-Amino-1-(5-phospho-D-ribosyl)imidazole-4-carboxamido]succinate ⇌ 5-Amino-1-(5-Phospho-D-ribosyl)imidazole-4-carboxamide + Fumarate in the cytoplasm. adenylosuccinate lyase (EC 4.3.2.2), encoded by WP_001973167.1 or HMPREF1432_RS06000 or WP_001973167.1 or HMPREF1432_RS06000.
- ATP + Glycine + 5-Phospho-beta-D-ribosylamine → ADP + N1-(5-Phospho-D-ribosyl)glycinamide + H+ + phosphate in the cytoplasm. phosphoribosylglycinamide synthetase (EC 6.3.4.13), encoded by 1159060.3.934.peg.
- ATP + 2-(Formamido)-N1-(5-phospho-D-ribosyl)acetamidine → ADP + 5-amino-1-(5-phospho-D-ribosyl)imidazole + 2 H+ + phosphate in the cytoplasm. phosphoribosylaminoimidazole synthase (EC 6.3.3.1), encoded by 1159060.3.337_11.peg.

Genes: WP_001973167.1, HMPREF1432_RS06000, 1159060.3.934.peg, 1159060.3.337_11.peg

Subsystem: Purine synthesis